One subsystem of SRR9205796.asm1 (Gibbons-Lab/2021_microbiome_course_data), a genome-scale metabolic model of an organism or community that the file does not name: 19 reactions and 16 genes.
The model file names no subsystems; reactions are grouped by the subsystem or pathway that their identifiers have in BiGG, VMH, KEGG or MetaCyc, so a group may be only a fragment of its pathway.

1. Allantoate amidinohydrolase  reversible, EC 3.5.3.4
   Allantoate + H2O <-> (-)-Ureidoglycolate + Urea  (cytosol)

2. N Formyl L glutamate amidohydrolase
   N-Formyl-L-glutamate + H2O -> Formate + L-Glutamate + H+  (cytosol)

3. Histidinol-phosphate transaminase, EC 2.6.1.9
   L-Glutamate + 3-(Imidazol-4-yl)-2-oxopropyl phosphate -> 2-Oxoglutarate + L-Histidinol phosphate  (cytosol)
   Genes: k141_11_131 or k141_57_62 or (k141_11_131 and k141_39_11)

4. Histidinol-phosphatase, EC 3.1.3.15
   H2O + L-Histidinol phosphate -> L-Histidinol + Phosphate  (cytosol)
   Genes: k141_122_42 or k141_57_61

5. Histidinol dehydrogenase, cytosol, EC 1.1.1.23
   H2O + L-Histidinol + 2 NAD+ -> 3 H+ + L-Histidine + 2 NADH  (cytosol)
   Genes: k141_57_63

6. Histidase r, EC 4.3.1.3
   L-Histidine -> Ammonium + Urocanate  (cytosol)
   Genes: k141_104_15

7. Urocanase, EC 4.2.1.49
   H2O + Urocanate -> 4-Imidazolone-5-propanoate  (cytosol)
   Genes: k141_104_19

8. Imidazolonepropionase, EC 3.5.2.7
   4-Imidazolone-5-propanoate + H2O -> N-Formimidoyl-L-glutamate  (cytosol)
   Genes: k141_104_17

9. Formimidoyltransferase cyclodeaminase, EC 2.1.2.5, 4.3.1.4
   N-Formimidoyl-L-glutamate + 5,6,7,8-Tetrahydrofolate -> 5-Formiminotetrahydrofolate + L-Glutamate  (cytosol)
   Genes: k141_104_18

10. Histidinol dehydrogenase, EC 1.1.1.23
   H2O + L-Histidinol + 2 NAD+ -> 3 H+ + L-Histidine + 2 NADH  (cytosol)
   Genes: k141_57_63

11. Histidinol dehydrogenase step (Histidinal forming)
   L-Histidinol + NAD+ <-> H+ + L-histidinal + NADH  (cytosol)
   Genes: k141_57_63

12. Histidinol dehydrogenase (histidine forming)
   H2O + L-histidinal + NAD+ -> 2 H+ + L-Histidine + NADH  (cytosol)
   Genes: k141_57_63

13. Phosphoribosylpyrophosphate synthetase, EC 2.7.6.1
   ATP + Alpha-D-Ribose 5-phosphate <-> AMP + H+ + 5-Phospho-alpha-D-ribose 1-diphosphate  (cytosol)
   Genes: k141_99_60

14. ATP phosphoribosyltransferase, EC 2.4.2.17
   ATP + 5-Phospho-alpha-D-ribose 1-diphosphate -> Diphosphate + 1-(5-Phosphoribosyl)-ATP  (cytosol)
   Genes: k141_57_64

15. Phosphoribosyl-ATP pyrophosphatase, EC 3.6.1.31
   H2O + 1-(5-Phosphoribosyl)-ATP -> H+ + Diphosphate + 1-(5-Phosphoribosyl)-AMP  (cytosol)
   Genes: k141_11_134 or k141_127_74 or k141_57_63

16. Phosphoribosyl-AMP cyclohydrolase, EC 3.5.4.19
   H2O + 1-(5-Phosphoribosyl)-AMP -> 1-(5-Phosphoribosyl)-5-[(5-phosphoribosylamino)methylideneamino]imidazole-4-carboxamide  (cytosol)
   Genes: k141_11_134 or k141_57_63

17. 1-(5-phosphoribosyl)-5-[(5-phosphoribosylamino)methylideneamino)imidazole-4-carboxamide isomerase, EC 5.3.1.16
   1-(5-Phosphoribosyl)-5-[(5-phosphoribosylamino)methylideneamino]imidazole-4-carboxamide <-> 5-[(5-phospho-1-deoxyribulos-1-ylamino)methylideneamino]-1-(5-phosphoribosyl)imidazole-4-carboxamide  (cytosol)
   Genes: k141_11_132

18. Imidazole-glycerol-3-phosphate synthase, EC 2.4.2.-, 4.1.3.-
   L-Glutamine + 5-[(5-phospho-1-deoxyribulos-1-ylamino)methylideneamino]-1-(5-phosphoribosyl)imidazole-4-carboxamide -> 5-Amino-1-(5-Phospho-D-ribosyl)imidazole-4-carboxamide + D-erythro-1-(Imidazol-4-yl)glycerol 3-phosphate + L-Glutamate + H+  (cytosol)
   Genes: k141_11_131 or k141_11_133 or (k141_11_131 and k141_11_133)

19. Imidazoleglycerol-phosphate dehydratase, EC 4.2.1.19
   D-erythro-1-(Imidazol-4-yl)glycerol 3-phosphate -> H2O + 3-(Imidazol-4-yl)-2-oxopropyl phosphate  (cytosol)
   Genes: k141_57_61

Subsystem: Histidine metabolism